Arginine and proline metabolism in Escherichia coli (genome 562.50417)
Subsystem of BiGGr 562_50417, a genome-scale metabolic model of Escherichia coli (genome 562.50417). It holds 38 reactions and 40 genes.
The model file names no subsystems; reactions are grouped by the subsystem or pathway that their identifiers have in BiGG, VMH, KEGG or MetaCyc, so a group may be only a fragment of its pathway.

1. acetylornithine deacetylase, EC 3.5.1.14, 3.5.1.16
   N(2)-acetyl-L-ornithine + H2O → acetate + L-ornithinium(1+)  (cytosol)
   Genes: IFLNKPJJ_04332

2. ornithine carbamoyltransferase
   carbamoyl phosphate(2-) + L-ornithinium(1+) ⇌ L-citrulline + hydron + phosphate  (cytosol)
   Genes: IFLNKPJJ_03987 or IFLNKPJJ_03987

3. argininosuccinate synthase, EC 6.3.4.5
   L-aspartate(1-) + ATP(4-) + L-citrulline → adenosine 5'-monophosphate(2-) + (N(omega)-L-arginino)succinate(1-) + hydron + diphosphate(3-)  (cytosol)
   Genes: IFLNKPJJ_00613

4. argininosuccinate lyase, EC 4.3.2.1
   (N(omega)-L-arginino)succinate(1-) ⇌ L-argininium(1+) + fumarate(2-)  (cytosol)
   Genes: IFLNKPJJ_04329

5. arginine decarboxylase, EC 4.1.1.19
   L-argininium(1+) + hydron → agmatinium(2+) + CO2  (cytosol)
   Genes: IFLNKPJJ_04135

6. agmatinase, EC 3.5.3.11
   agmatinium(2+) + H2O → 1,4-butanediammonium + carbamimidic acid  (cytosol)
   Genes: IFLNKPJJ_00921

7. Putrescine Transaminase, EC 2.6.1.29, 2.6.1.82
   2-oxoglutarate(2-) + 1,4-butanediammonium → 4-ammoniobutanal + L-glutamate(1-)  (cytosol)
   Genes: IFLNKPJJ_00716

8. Aminobutyraldehyde dehydrogenase, EC 1.2.1.-, 1.2.1.19, 1.2.1.3
   4-ammoniobutanal + H2O + NAD(1-) → gamma-aminobutyric acid + 2 hydron + NADH(2-)  (cytosol)
   Genes: IFLNKPJJ_02382

9. 4-aminobutyrate transaminase, EC 2.6.1.19
   gamma-aminobutyric acid + 2-oxoglutarate(2-) → L-glutamate(1-) + 4-oxobutanoate  (cytosol)
   Genes: IFLNKPJJ_01229 or IFLNKPJJ_02487

10. acetylornithine transaminase, EC 2.6.1.11
   N(2)-acetyl-L-ornithine + 2-oxoglutarate(2-) ⇌ 2-acetamido-5-oxopentanoate + L-glutamate(1-)  (cytosol)
   Genes: IFLNKPJJ_02069 or IFLNKPJJ_00431 or IFLNKPJJ_01229 or IFLNKPJJ_02487

11. N-acetyl-g-glutamyl-phosphate reductase, EC 1.2.1.38
   2-acetamido-5-oxopentanoate + NADP(3-) + phosphate ⇌ N-acetyl-L-gamma-glutamyl phosphate(3-) + hydron + NADPH(4-)  (cytosol)
   Genes: IFLNKPJJ_04331

12. glutamate-5-semialdehyde dehydrogenase, EC 1.2.1.41
   L-gamma-glutamyl phosphate(2-) + hydron + NADPH(4-) → L-glutamic 5-semialdehyde zwitterion + NADP(3-) + phosphate  (cytosol)
   Genes: IFLNKPJJ_03540

13. L-glutamate 5-semialdehyde dehydratase (spontaneous)
   L-glutamic 5-semialdehyde zwitterion → (S)-1-pyrroline-5-carboxylate + H2O + hydron  (cytosol)
   Genes: GAP

14. adenosylmethionine decarboxylase, EC 4.1.1.50
   (S)-S-adenosyl-L-methionine + hydron → S-adenosylmethioninaminium + CO2  (cytosol)
   Genes: IFLNKPJJ_03670

15. spermidine synthase, EC 2.5.1.16
   S-adenosylmethioninaminium + 1,4-butanediammonium → 5'-S-methyl-5'-thioadenosine + hydron + spermidine(3+)  (cytosol)
   Genes: IFLNKPJJ_03669

16. methylthioadenosine nucleosidase, EC 3.2.2.16, 3.2.2.9
   5'-S-methyl-5'-thioadenosine + H2O → S-methyl-5-thio-D-ribofuranose + adenine  (cytosol)
   Genes: IFLNKPJJ_03628

17. pyrroline-5-carboxylate reductase, EC 1.5.1.2
   (S)-1-pyrroline-5-carboxylate + 2 hydron + NADPH(4-) → NADP(3-) + L-proline  (cytosol)
   Genes: IFLNKPJJ_03444

18. succinate-semialdehyde dehydrogenase (NADP), EC 1.2.1.16, 1.2.1.79
   H2O + NADP(3-) + 4-oxobutanoate → 2 hydron + NADPH(4-) + succinate(2-)  (cytosol)
   Genes: IFLNKPJJ_02293 or IFLNKPJJ_01230

19. Succinylarginine dihydrolase, EC 3.5.3.23
   2 H2O + 2 hydron + N(2)-(3-carboxylatopropionyl)-L-arginine(1-) → CO2 + 2 ammonium + N(2)-succinyl-L-ornithinate(1-)  (cytosol)
   Genes: IFLNKPJJ_02072

20. Succinylornithine transaminase, EC 2.6.1.81
   2-oxoglutarate(2-) + N(2)-succinyl-L-ornithinate(1-) → L-glutamate(1-) + N-succinyl-L-glutamic 5-semialdehyde(2-)  (cytosol)
   Genes: IFLNKPJJ_02069

21. glutamate 5-kinase, EC 2.7.2.11
   ATP(4-) + L-glutamate(1-) → ADP(3-) + L-gamma-glutamyl phosphate(2-)  (cytosol)
   Genes: IFLNKPJJ_03541

22. N-acetylglutamate synthase, EC 2.3.1.1
   acetyl-CoA(4-) + L-glutamate(1-) → N-acetyl-L-glutamate(2-) + coenzyme A(4-) + hydron  (cytosol)
   Genes: IFLNKPJJ_01067

23. acetylglutamate kinase, EC 2.7.2.8
   N-acetyl-L-glutamate(2-) + ATP(4-) → N-acetyl-L-gamma-glutamyl phosphate(3-) + ADP(3-)  (cytosol)
   Genes: IFLNKPJJ_04330

24. Ornithine Decarboxylase, EC 4.1.1.17
   hydron + L-ornithinium(1+) → CO2 + 1,4-butanediammonium  (cytosol)
   Genes: IFLNKPJJ_00894 or IFLNKPJJ_03172

25. Succinylglutamic semialdehyde dehydrogenase, EC 1.2.1.71
   H2O + NAD(1-) + N-succinyl-L-glutamic 5-semialdehyde(2-) → 2 hydron + NADH(2-) + N-(3-carboxylatopropanoyl)-L-glutamate(3-)  (cytosol)
   Genes: IFLNKPJJ_02071

26. Succinylglutamate desuccinylase, EC 3.5.1.96
   H2O + N-(3-carboxylatopropanoyl)-L-glutamate(3-) → L-glutamate(1-) + succinate(2-)  (cytosol)
   Genes: IFLNKPJJ_02073

27. Proline dehydrogenase (q8)
   L-proline + ubiquinone-8 → (S)-1-pyrroline-5-carboxylate + hydron + ubiquinol-8  (cytosol)
   Genes: IFLNKPJJ_02768

28. 1-pyrroline-5-carboxylate dehydrogenase, EC 1.2.1.88, 1.5.1.12
   (S)-1-pyrroline-5-carboxylate + 2 H2O + NAD(1-) → L-glutamate(1-) + hydron + NADH(2-)  (cytosol)
   Genes: IFLNKPJJ_02768

29. Glutathionylspermidine synthetase, EC 6.3.1.8, 6.3.1.9
   ATP(4-) + glutathionate(1-) + spermidine(3+) → ADP(3-) + glutathionylspermidinium(2+) + hydron + phosphate  (cytosol)
   Genes: IFLNKPJJ_00799

30. Glutathionylspermidine amidase, EC 3.5.1.-, 3.5.1.78
   glutathionylspermidinium(2+) + H2O → glutathionate(1-) + spermidine(3+)  (cytosol)
   Genes: IFLNKPJJ_00799

31. Spermidine acetyltransferase, EC 2.3.1.57
   acetyl-CoA(4-) + spermidine(3+) → N(1)-acetylspermidinium(2+) + coenzyme A(4-) + hydron  (cytosol)
   Genes: IFLNKPJJ_02236

32. Spermidine acetyltransferase (N8), EC 2.3.1.57, 2.6.1.29
   acetyl-CoA(4-) + spermidine(3+) → coenzyme A(4-) + hydron + N(8)-acetylspermidinium(2+)  (cytosol)
   Genes: IFLNKPJJ_02236

33. aminopropylcadaverine synthase, EC 2.5.1, 2.5.1.16
   cadaverine(2+) + S-adenosylmethioninaminium → 5'-S-methyl-5'-thioadenosine + hydron + aminopropylcadaverine(3+)  (cytosol)
   Genes: IFLNKPJJ_03669

34. succinate-semialdehyde dehydrogenase (NAD), EC 1.2.1.16, 1.2.1.24
   H2O + NAD(1-) + 4-oxobutanoate → 2 hydron + NADH(2-) + succinate(2-)  (cytosol)
   Genes: IFLNKPJJ_02293

35. Arginine succinyltransferase, EC 2.3.1.109
   L-argininium(1+) + succinyl-CoA(5-) → coenzyme A(4-) + hydron + N(2)-(3-carboxylatopropionyl)-L-arginine(1-)  (cytosol)
   Genes: IFLNKPJJ_02070

36. carbamoyl-phosphate synthase (glutamine-hydrolysing), EC 6.3.5.5
   2 ATP(4-) + L-glutamine + H2O + hydrogencarbonate → 2 ADP(3-) + carbamoyl phosphate(2-) + L-glutamate(1-) + 2 hydron + phosphate  (cytosol)
   Genes: IFLNKPJJ_03754 and IFLNKPJJ_03753

37. arginine decarboxylase, EC 4.1.1.19
   L-argininium(1+) + hydron → agmatinium(2+) + CO2  (periplasm)
   Genes: IFLNKPJJ_00919

38. aminopeptidase (pro-gly)
   H2O + L-prolinylglycine zwitterion → glycine + L-proline  (cytosol)
   Genes: IFLNKPJJ_01341 or IFLNKPJJ_02853 or IFLNKPJJ_03981 or IFLNKPJJ_03546